Fatty acid oxidation in an organism or community that the file does not name
Subsystem of Aliivibrio_sp_A23_bc67_testmultiplegenomes (TheMEMOLab/SalmonMicrobialGenomeAtlas_SMGA), a genome-scale metabolic model of an organism or community that the file does not name. It holds 22 reactions and 11 genes.

1. 2-acyl-glycerophospho-ethanolamine acyltransferase (n-C18:1) (2AGPEAT181)
   2-Acyl-sn-glycero-3-phosphoethanolamine (n-C18:1) + ATP + octadecenoate (n-C18:1) → AMP + phosphatidylethanolamine (dioctadec-11-enoyl, n-C18:1) + Diphosphate  (cytosol)
   Genes: Aliivibrio_sp._A23_bc67__testmultiplegenomes.RAST.CDS.1140

2. 2-acyl-glycerophospho-glycerol acyltransferase (n-C16:1) (2AGPGAT161)
   2-Acyl-sn-glycero-3-phosphoglycerol (n-C16:1) + ATP + Hexadecenoate (n-C16:1) → AMP + Phosphatidylglycerol (dihexadec-9-enoyl, n-C16:1) + Diphosphate  (cytosol)
   Genes: Aliivibrio_sp._A23_bc67__testmultiplegenomes.RAST.CDS.1140

3. 2-acyl-glycerophospho-glycerol acyltransferase (n-C18:1) (2AGPGAT181)
   2-Acyl-sn-glycero-3-phosphoglycerol (n-C18:1) + ATP + octadecenoate (n-C18:1) → AMP + Phosphatidylglycerol (dioctadec-11-enoyl, n-C18:1) + Diphosphate  (cytosol)
   Genes: Aliivibrio_sp._A23_bc67__testmultiplegenomes.RAST.CDS.1140

4. acetyl-CoA C-acyltransferase (butanoyl-CoA) (r) (ACACT2r), EC 2.3.1.16, 2.3.1.9
   Acetyl-CoA + Butanoyl-CoA ⇌ 3-Oxohexanoyl-CoA + CoA  (cytosol)
   Genes: Aliivibrio_sp._A23_bc67__testmultiplegenomes.RAST.CDS.224 or Aliivibrio_sp._A23_bc67__testmultiplegenomes.RAST.CDS.980

5. acetyl-CoA C-acyltransferase (hexanoyl-CoA) (r) (ACACT3r), EC 2.3.1.9
   Acetyl-CoA + Hexanoyl-CoA (n-C6:0CoA) ⇌ 3-Oxooctanoyl-CoA + CoA  (cytosol)
   Genes: Aliivibrio_sp._A23_bc67__testmultiplegenomes.RAST.CDS.224 or Aliivibrio_sp._A23_bc67__testmultiplegenomes.RAST.CDS.980

6. acetyl-CoA C-acyltransferase (octanoyl-CoA) (r) (ACACT4r), EC 2.3.1.16, 2.3.1.9
   Acetyl-CoA + Octanoyl-CoA (n-C8:0CoA) ⇌ 3-Oxodecanoyl-CoA + CoA  (cytosol)
   Genes: (Aliivibrio_sp._A23_bc67__testmultiplegenomes.RAST.CDS.980 or Aliivibrio_sp._A23_bc67__testmultiplegenomes.RAST.CDS.224) or (Aliivibrio_sp._A23_bc67__testmultiplegenomes.RAST.CDS.224 or Aliivibrio_sp._A23_bc67__testmultiplegenomes.RAST.CDS.980)

7. acetyl-CoA C-acyltransferase (decanoyl-CoA) (r) (ACACT5r), EC 2.3.1.9
   Acetyl-CoA + Decanoyl-CoA (n-C10:0CoA) ⇌ 3-Oxododecanoyl-CoA + CoA  (cytosol)
   Genes: (Aliivibrio_sp._A23_bc67__testmultiplegenomes.RAST.CDS.224 or Aliivibrio_sp._A23_bc67__testmultiplegenomes.RAST.CDS.980) or (Aliivibrio_sp._A23_bc67__testmultiplegenomes.RAST.CDS.980 or Aliivibrio_sp._A23_bc67__testmultiplegenomes.RAST.CDS.224)

8. acetyl-CoA C-acyltransferase (dodecanoyl-CoA) (r) (ACACT6r), EC 2.3.1.16, 2.3.1.9
   Acetyl-CoA + Dodecanoyl-CoA (n-C12:0CoA) ⇌ 3-Oxotetradecanoyl-CoA + CoA  (cytosol)
   Genes: (Aliivibrio_sp._A23_bc67__testmultiplegenomes.RAST.CDS.980 or Aliivibrio_sp._A23_bc67__testmultiplegenomes.RAST.CDS.224) or (Aliivibrio_sp._A23_bc67__testmultiplegenomes.RAST.CDS.980 or Aliivibrio_sp._A23_bc67__testmultiplegenomes.RAST.CDS.224)

9. acetyl-CoA C-acyltransferase (tetradecanoyl-CoA) (r) (ACACT7r), EC 2.3.1.155, 2.3.1.16, 2.3.1.9
   Acetyl-CoA + Tetradecanoyl-CoA (n-C14:0CoA) ⇌ 3-oxopalmitoyl-CoA(4-) + CoA  (cytosol)
   Genes: Aliivibrio_sp._A23_bc67__testmultiplegenomes.RAST.CDS.224 or Aliivibrio_sp._A23_bc67__testmultiplegenomes.RAST.CDS.980

10. Acetyl Coenzyme A Carboxylase (ACCOAC), EC 6.4.1.2
   Acetyl-CoA + ATP + Bicarbonate → ADP + H+ + Malonyl-CoA + phosphate  (cytosol)
   Genes: Aliivibrio_sp._A23_bc67__testmultiplegenomes.RAST.CDS.845 or Aliivibrio_sp._A23_bc67__testmultiplegenomes.RAST.CDS.1111

11. Malonyl Coenzyme A-Acp Transacylase (MCOATA), EC 2.3.1.-, 2.3.1.0, 2.3.1.39
   acyl carrier protein + Malonyl-CoA ⇌ CoA + Malonyl-[acyl-carrier protein]  (cytosol)
   Genes: (Aliivibrio_sp._A23_bc67__testmultiplegenomes.RAST.CDS.1086 or Aliivibrio_sp._A23_bc67__testmultiplegenomes.RAST.CDS.2177 or Aliivibrio_sp._A23_bc67__testmultiplegenomes.RAST.CDS.2176 or Aliivibrio_sp._A23_bc67__testmultiplegenomes.RAST.CDS.1057) or Aliivibrio_sp._A23_bc67__testmultiplegenomes.RAST.CDS.1055

12. Acetyl Coenzyme A Acp Transacylase (ACOATA), EC 2.3.1.-, 2.3.1.179, 2.3.1.180
   acyl carrier protein + Acetyl-CoA ⇌ Acetyl-ACP + CoA  (cytosol)
   Genes: Aliivibrio_sp._A23_bc67__testmultiplegenomes.RAST.CDS.2176 or Aliivibrio_sp._A23_bc67__testmultiplegenomes.RAST.CDS.2177 or Aliivibrio_sp._A23_bc67__testmultiplegenomes.RAST.CDS.1086 or Aliivibrio_sp._A23_bc67__testmultiplegenomes.RAST.CDS.1057

13. fatty-acid-CoA thioesterase (dodecanoate) (FACOAE120), EC 3.1.2.2
   Dodecanoyl-CoA (n-C12:0CoA) + H2O → CoA + laurate + H+  (cytosol)
   Genes: Aliivibrio_sp._A23_bc67__testmultiplegenomes.RAST.CDS.1277

14. fatty-acid-CoA thioesterase (tetradecenoate) (FACOAE141)
   H2O + Tetradecenoyl-CoA (n-C14:1CoA) → CoA + H+ + tetradecenoate (n-C14:1)  (cytosol)
   Genes: Aliivibrio_sp._A23_bc67__testmultiplegenomes.RAST.CDS.1277

15. 2-acyl-glycerophospho-ethanolamine acyltransferase (n-C14:1) (2AGPEAT141)
   2-Acyl-sn-glycero-3-phosphoethanolamine (n-C14:1) + ATP + tetradecenoate (n-C14:1) → AMP + phosphatidylethanolamine (ditetradec-7-enoyl, n-C14:1) + Diphosphate  (cytosol)
   Genes: Aliivibrio_sp._A23_bc67__testmultiplegenomes.RAST.CDS.1140

16. fatty-acid-CoA thioesterase (hexadecanoate) (FACOAE160), EC 3.1.2.2, 3.1.2.22
   H2O + Palmitoyl-CoA (n-C16:0CoA) → CoA + H+ + Hexadecanoate (n-C16:0)  (cytosol)
   Genes: Aliivibrio_sp._A23_bc67__testmultiplegenomes.RAST.CDS.1277

17. 2-acyl-glycerophospho-ethanolamine acyltransferase (n-C16:0) (2AGPEAT160), EC 2.3.1.40
   2-Acyl-sn-glycero-3-phosphoethanolamine (n-C16:0) + ATP + Hexadecanoate (n-C16:0) → AMP + phosphatidylethanolamine (dihexadecanoyl, n-C16:0) + Diphosphate  (cytosol)
   Genes: Aliivibrio_sp._A23_bc67__testmultiplegenomes.RAST.CDS.1140

18. 2-acyl-glycerophospho-glycerol acyltransferase (n-C16:0) (2AGPGAT160)
   2-Acyl-sn-glycero-3-phosphoglycerol (n-C16:0) + ATP + Hexadecanoate (n-C16:0) → AMP + Phosphatidylglycerol (dihexadecanoyl, n-C16:0) + Diphosphate  (cytosol)
   Genes: Aliivibrio_sp._A23_bc67__testmultiplegenomes.RAST.CDS.1140

19. fatty-acid-CoA thioesterase (octadecanoate) (FACOAE180), EC 3.1.2.2
   H2O + Stearoyl-CoA (n-C18:0CoA) → CoA + H+ + octadecanoate (n-C18:0)  (cytosol)
   Genes: Aliivibrio_sp._A23_bc67__testmultiplegenomes.RAST.CDS.1277

20. 2-acyl-glycerophospho-ethanolamine acyltransferase (n-C18:0) (2AGPEAT180), EC 2.3.1.40
   2-Acyl-sn-glycero-3-phosphoethanolamine (n-C18:0) + ATP + octadecanoate (n-C18:0) → AMP + phosphatidylethanolamine (dioctadecanoyl, n-C18:0) + Diphosphate  (cytosol)
   Genes: Aliivibrio_sp._A23_bc67__testmultiplegenomes.RAST.CDS.1140

21. 2-acyl-glycerophospho-glycerol acyltransferase (n-C18:0) (2AGPGAT180)
   2-Acyl-sn-glycero-3-phosphoglycerol (n-C18:0) + ATP + octadecanoate (n-C18:0) → AMP + Phosphatidylglycerol (dioctadecanoyl, n-C18:0) + Diphosphate  (cytosol)
   Genes: Aliivibrio_sp._A23_bc67__testmultiplegenomes.RAST.CDS.1140

22. fatty-acid-CoA thioesterase (tetradecanoate) (HMR_0197)
   H2O + Tetradecanoyl-CoA (n-C14:0CoA) → CoA + H+ + tetradecanoate (n-C14:0)  (cytosol)
   Genes: Aliivibrio_sp._A23_bc67__testmultiplegenomes.RAST.CDS.1277

Genes: Aliivibrio_sp._A23_bc67__testmultiplegenomes.RAST.CDS.1140, Aliivibrio_sp._A23_bc67__testmultiplegenomes.RAST.CDS.224, Aliivibrio_sp._A23_bc67__testmultiplegenomes.RAST.CDS.980, Aliivibrio_sp._A23_bc67__testmultiplegenomes.RAST.CDS.845, Aliivibrio_sp._A23_bc67__testmultiplegenomes.RAST.CDS.1111, Aliivibrio_sp._A23_bc67__testmultiplegenomes.RAST.CDS.2176, Aliivibrio_sp._A23_bc67__testmultiplegenomes.RAST.CDS.2177, Aliivibrio_sp._A23_bc67__testmultiplegenomes.RAST.CDS.1086, Aliivibrio_sp._A23_bc67__testmultiplegenomes.RAST.CDS.1057, Aliivibrio_sp._A23_bc67__testmultiplegenomes.RAST.CDS.1277, Aliivibrio_sp._A23_bc67__testmultiplegenomes.RAST.CDS.1055